One subsystem of EMBL GEMs Clostridioides difficile 630, a genome-scale metabolic model of Clostridioides difficile 630: 10 reactions and 16 genes.
The model file names no subsystems; reactions are grouped by the subsystem or pathway that their identifiers have in BiGG, VMH, KEGG or MetaCyc, so a group may be only a fragment of its pathway.

reaction | equation | compartment | EC | gene rule | PMID
6-phosphogluconate dehydratase | 6-Phospho-D-gluconate → 2-Dehydro-3-deoxy-D-gluconate 6-phosphate + H2O | cytosol | 4.2.1.12 | YP_001089220.1 | -
2-dehydro-3-deoxy-phosphogluconate aldolase | 2-Dehydro-3-deoxy-D-gluconate 6-phosphate → Glyceraldehyde 3-phosphate + Pyruvate | cytosol | 4.1.2.55 | YP_001090149.1 | -
Transaldolase | Glyceraldehyde 3-phosphate + Sedoheptulose 7-phosphate ⇌ D-Erythrose 4-phosphate + D-Fructose 6-phosphate | cytosol | 2.2.1.2 | YP_001088624.1 or YP_001088844.1 or YP_001089620.1 | -
Sedoheptulose 1,7-bisphosphate D-glyceraldehyde-3-phosphate-lyase | Sedoheptulose 1,7-bisphosphate ⇌ Dihydroxyacetone phosphate + D-Erythrose 4-phosphate | cytosol | 4.1.2.13 | YP_001089650.1 | -
Transketolase | D-Erythrose 4-phosphate + D-Xylulose 5-phosphate ⇌ D-Fructose 6-phosphate + Glyceraldehyde 3-phosphate | cytosol | 2.2.1.1 | YP_001088837.1 and YP_001089979.1 | -
Transketolase | Alpha-D-Ribose 5-phosphate + D-Xylulose 5-phosphate ⇌ Glyceraldehyde 3-phosphate + Sedoheptulose 7-phosphate | cytosol | 2.2.1.1 | YP_001088837.1 and YP_001089979.1 | -
Phosphofructokinase (s7p) | ATP + Sedoheptulose 7-phosphate → ADP + H+ + Sedoheptulose 1,7-bisphosphate | cytosol | 2.7.1.11 | YP_001089624.1 or YP_001089915.1 | -
Glucose 6 phosphate isomerase | D-Glucose 6-phosphate ⇌ Beta D glucose 6 phosphate | cytosol | 5.3.1.9 | YP_001089801.1 | -
Ribose-5-phosphate isomerase | Alpha-D-Ribose 5-phosphate ⇌ D-Ribulose 5-phosphate | cytosol | 5.3.1.6 | YP_001088835.1 or YP_001090000.1 | -
Ribulose 5-phosphate 3-epimerase | D-Ribulose 5-phosphate ⇌ D-Xylulose 5-phosphate | cytosol | 5.1.3.1 | YP_001088834.1 or YP_001089091.1 or YP_001089623.1 | -

Genes: YP_001090149.1, YP_001089220.1, YP_001089650.1, YP_001089801.1, YP_001089624.1, YP_001089915.1, YP_001088834.1, YP_001089091.1, YP_001089623.1, YP_001088835.1, YP_001090000.1, YP_001088624.1, YP_001088844.1, YP_001089620.1, YP_001088837.1, YP_001089979.1

Subsystem: Pentose phosphate pathway